One subsystem of 2702.108 (emmamglass/bacterialvaginosis_interactions), a genome-scale metabolic model of Gardnerella vaginalis: 4 reactions and 4 genes.
The model file names no subsystems; reactions are grouped by the subsystem or pathway that their identifiers have in BiGG, VMH, KEGG or MetaCyc, so a group may be only a fragment of its pathway.
Identifiers like hde:HDEF_2129 are KEGG genes, often of other species, which seem to stand in for this genome's matching genes.

1. Glyoxalase Ii, EC 3.1.2.6
   (R)-S-Lactoylglutathione + H2O <-> GSH + D-Lactate + H+  (cytosol)
   Genes: hde:HDEF_2129

2. Pyruvate Formate Lyase, EC 2.3.1.54
   CoA + Pyruvate <-> Formate + Acetyl-CoA  (cytosol)
   Genes: gva:HMPREF0424_0886

3. NTP:pyruvate O2-phosphotransferase, EC 2.7.1.40
   NTP + Pyruvate <-> NDP + Phosphoenolpyruvate + H+  (cytosol)
   Genes: gva:HMPREF0424_0607

4. Phosphoenolpyruvate Carboxylase, EC 4.1.1.31
   H2O + CO2 + Phosphoenolpyruvate <-> Phosphate + Oxaloacetate + H+  (cytosol)
   Genes: gva:HMPREF0424_0018

Genes: hde:HDEF_2129, gva:HMPREF0424_0886, gva:HMPREF0424_0607, gva:HMPREF0424_0018

Subsystem: Pyruvate metabolism